# Ubiquinone and other terpenoid-quinone biosynthesis - Rickettsia prowazekii GvV257
KEGG pathway rpg00130
Organism: Rickettsia prowazekii GvV257 (Prokaryotes > Bacteria > Alphaproteobacteria > Rickettsia)
Derived from the reference map by orthology, which does not show that the pathway is active here.
Class: Metabolism > Metabolism of cofactors and vitamins

Ubiquinone (UQ), also called coenzyme Q, and plastoquinone (PQ) are electron carriers in oxidative phosphorylation and photosynthesis, respectively. The quinoid nucleus of ubiquinone is derived from the shikimate pathway; 4-hydroxybenzoate is directly formed from chorismate in bacteria, while it can be formed from either chorismate or tyrosine in yeast. The following biosynthesis of terpenoid moiety involves reactions of prenylation, decarboxylation, and three hydroxylations alternating with three methylations. The order of these reactions are somewhat different between bacteria and yeast. Phylloquinone (vitamin K1), menaquinone (vitamin K2), and tocopherol (vitamin E) are fat-soluble vitamins. Phylloquinone is a compound present in all photosynthetic plants serving as a cofactor for photosystem I-mediated electron transport. Menaquinone is an obligatory component of the electron-transfer pathway in bacteria.

## Ubiquinone biosynthesis, prokaryotes, chorismate (+ polyprenyl-PP) => ubiquinol (module M00117, partly present)
(1) Chorismate <=> 4-Hydroxybenzoate. Reaction R01302. No gene is listed for this step.
(2) 4-Hydroxybenzoate + all-trans-Polyprenyl diphosphate => 4-Hydroxy-3-polyprenylbenzoate. all-trans-Polyprenyl diphosphate + 4-Hydroxybenzoate <=> 4-Hydroxy-3-polyprenylbenzoate + Diphosphate (R05000, EC 2.5.1.39). Catalysed by 4-hydroxybenzoate polyprenyltransferase: ubiA (MA5_00370).
(3) 4-Hydroxy-3-polyprenylbenzoate => 2-Polyprenylphenol. 2-Polyprenylphenol + CO2 <=> 4-Hydroxy-3-polyprenylbenzoate (R04985, EC 4.1.1.98). Catalysed by 4-hydroxy-3-polyprenylbenzoate decarboxylase: MA5_01060; flavin prenyltransferase: MA5_03960.
(4) 2-Polyprenylphenol => 2-Polyprenyl-6-hydroxyphenol. Reaction R08768. No gene is listed for this step.
(5) 2-Polyprenyl-6-hydroxyphenol => 2-Polyprenyl-6-methoxyphenol. 2-Polyprenyl-6-hydroxyphenol + S-Adenosyl-L-methionine <=> 2-Polyprenyl-6-methoxyphenol + S-Adenosyl-L-homocysteine (R08769, EC 2.1.1.222). Catalysed by 2-polyprenyl-6-hydroxyphenyl methylase / 3-demethylubiquinone-9 3-methyltransferase: MA5_00060.
(6) 2-Polyprenyl-6-methoxyphenol => 2-Methoxy-6-all-trans-polyprenyl-1,4-benzoquinol. 2-Polyprenyl-6-methoxyphenol + Oxygen <=> 2-Methoxy-6-all-trans-polyprenyl-1,4-benzoquinol + H2O (R12658, EC 1.14.13.-). Catalysed by 2-octaprenyl-6-methoxyphenol hydroxylase: MA5_04050.
(7) 2-Methoxy-6-all-trans-polyprenyl-1,4-benzoquinol => 5-Methoxy-2-methyl-3-(all-trans-polyprenyl)benzene-1,4-diol. S-Adenosyl-L-methionine + 2-Methoxy-6-all-trans-polyprenyl-1,4-benzoquinol <=> S-Adenosyl-L-homocysteine + 5-Methoxy-2-methyl-3-(all-trans-polyprenyl)benzene-1,4-diol (R09737, EC 2.1.1.201). Catalysed by demethylmenaquinone methyltransferase / 2-methoxy-6-polyprenyl-1,4-benzoquinol methylase: ubiE (MA5_00340).
(8) 5-Methoxy-2-methyl-3-(all-trans-polyprenyl)benzene-1,4-diol => 3-Demethylubiquinol. 5-Methoxy-2-methyl-3-(all-trans-polyprenyl)benzene-1,4-diol + Reduced acceptor + Oxygen <=> 3-Demethylubiquinol + Acceptor + H2O (R12067, EC 1.14.99.60). Catalysed by 3-demethoxyubiquinol 3-hydroxylase: MA5_02290.
(9) 3-Demethylubiquinol => Ubiquinol. S-Adenosyl-L-methionine + 3-Demethylubiquinol <=> S-Adenosyl-L-homocysteine + Ubiquinol (R12657, EC 2.1.1.64). Catalysed by 2-polyprenyl-6-hydroxyphenyl methylase / 3-demethylubiquinone-9 3-methyltransferase: MA5_00060.

## Further reactions
Demethylmenaquinol => Menaquinol. Demethylmenaquinol + S-Adenosyl-L-methionine <=> Menaquinol + S-Adenosyl-L-homocysteine (R09736, EC 2.1.1.163). Catalysed by demethylmenaquinone methyltransferase / 2-methoxy-6-polyprenyl-1,4-benzoquinol methylase: ubiE.
Links 2-Polyprenyl-3-methyl-6-methoxy-1,4-benzoquinone and 2-Polyprenyl-3-methyl-5-hydroxy-6-methoxy-1,4-benzoquinone. 2-Polyprenyl-3-methyl-6-methoxy-1,4-benzoquinone + Reduced acceptor + Oxygen <=> 2-Polyprenyl-3-methyl-5-hydroxy-6-methoxy-1,4-benzoquinone + Acceptor + H2O (R08775, EC 1.14.13.-). Catalysed by 3-demethoxyubiquinol 3-hydroxylase: MA5_02290.
2-Polyprenyl-6-methoxyphenol + Oxygen <=> 2-Polyprenyl-6-methoxy-1,4-benzoquinone + H2O (R08773, EC 1.14.13.-). Catalysed by 2-octaprenyl-6-methoxyphenol hydroxylase: MA5_04050.
2-Polyprenyl-6-methoxy-1,4-benzoquinone + S-Adenosyl-L-methionine <=> 2-Polyprenyl-3-methyl-6-methoxy-1,4-benzoquinone + S-Adenosyl-L-homocysteine (R08774). Catalysed by demethylmenaquinone methyltransferase / 2-methoxy-6-polyprenyl-1,4-benzoquinol methylase: ubiE.

## Compounds on the reference map, across all species
L-Tyrosine; 4-Hydroxybenzoate; p-Coumaroyl-CoA; Chorismate; Geranyl diphosphate; Geranylgeranyl diphosphate; Ubiquinone; trans-Cinnamate; Homogentisate; 4-Coumarate; Menaquinone; Isochorismate; 3-(4-Hydroxyphenyl)pyruvate; all-trans-Hexaprenyl diphosphate; Ubiquinone-9; Phylloquinone; alpha-Tocopherol; gamma-Tocopherol; 2-Succinylbenzoate; 4-Hydroxybenzoyl-CoA; 2-Succinylbenzoyl-CoA; Phylloquinol; 1,4-Dihydroxy-2-naphthoate; 3-(4-Hydroxyphenyl)lactate; 3-Nonaprenyl-4-hydroxybenzoate; 4-(beta-D-Glucosyloxy)benzoate; all-trans-Nonaprenyl diphosphate; all-trans-Octaprenyl diphosphate; 3-Hexaprenyl-4,5-dihydroxybenzoate; 3-Hexaprenyl-4-hydroxy-5-methoxybenzoate; Phytyl diphosphate; 2-Hexaprenyl-6-methoxyphenol; 2-Hexaprenyl-6-methoxy-1,4-benzoquinone; 2-Hexaprenyl-3-methyl-6-methoxy-1,4-benzoquinone; 2-Hexaprenyl-3-methyl-5-hydroxy-6-methoxy-1,4-benzoquinone; 2-Polyprenylphenol; 3-Octaprenyl-4-hydroxybenzoate; 2-Octaprenylphenol; 2-Octaprenyl-6-hydroxyphenol; 2-Octaprenyl-6-methoxyphenol; 2-Octaprenyl-6-methoxy-1,4-benzoquinone; 2-Octaprenyl-3-methyl-6-methoxy-1,4-benzoquinone; 2-Octaprenyl-3-methyl-5-hydroxy-6-methoxy-1,4-benzoquinone; (1R,6R)-6-Hydroxy-2-succinylcyclohexa-2,4-diene-1-carboxylate; 2-Demethylmenaquinone; Menaquinol; all-trans-Polyprenyl diphosphate; 4-Hydroxy-3-polyprenylbenzoate; Vitamin K1 epoxide; Spirodilactone; Geranylhydroquinone; 2-Phytyl-1,4-naphthoquinone; 3-Hexaprenyl-4-hydroxybenzoate; delta-Tocopherol; beta-Tocopherol; alpha-Tocotrienol; beta-Tocotrienol; gamma-Tocotrienol; delta-Tocotrienol; 1,4-Dihydroxy-2-naphthoyl-CoA; 2-Methyl-6-phytylquinol; 2,3-Dimethyl-5-phytylquinol; 2-Succinyl-5-enolpyruvyl-6-hydroxy-3-cyclohexene-1-carboxylate; Plastoquinol-9; Futalosine; Dehypoxanthine futalosine; Cyclic dehypoxanthine futalosine; 1,4-Dihydroxy-6-naphthoate; Shikonin; all-trans-Decaprenyl diphosphate; 2-Polyprenyl-6-hydroxyphenol; 2-Polyprenyl-6-methoxyphenol; 3,4-Dihydroxy-5-polyprenylbenzoate; 3-Methoxy-4-hydroxy-5-polyprenylbenzoate; 2-Polyprenyl-6-methoxy-1,4-benzoquinone; 2-Polyprenyl-3-methyl-6-methoxy-1,4-benzoquinone; 2-Polyprenyl-3-methyl-5-hydroxy-6-methoxy-1,4-benzoquinone; Ubiquinone-6; Ubiquinone-8; 2-Methyl-6-solanyl-1,4-benzoquinol; Geranyl-hydroxybenzoate; 3''-Hydroxy-geranylhydroquinone; Deoxyshikonin; Dihydroechinofuran; Dihydroshikonofuran; 2,3-Epoxymenaquinone; 6-Geranylgeranyl-2-methylbenzene-1,4-diol; 6-Geranylgeranyl-2,3-dimethylbenzene-1,4-diol; 3-[(1-Carboxyvinyl)oxy]benzoate; 6-Amino-6-deoxyfutalosine
